Pathway: Vancomycin resistance - Burkholderia mallei 6
KEGG pathway bmae01502
Organism: Burkholderia mallei 6 (Prokaryotes > Bacteria > Betaproteobacteria > Burkholderia)
Projected from a reference pathway through KEGG orthologs, so not all of it need apply to this organism.
Class: Human Diseases > Drug resistance: antimicrobial

Vancomycin (VCM) is a glycopeptide antibiotic agent that inhibits the synthesis of peptidolgycan in the production of bacterial cell walls. It is active in most Gram-positive bacteria and acts by binding to the D-Ala-D-Ala C-terminus of pentapeptide, thus blocking the addition of subunits to the peptidoglycan backbone. The resistance to VCM was first described among enterococci in the late 1980s in Europe. Subsequently, vancomycin-resistant enteococci (VRE) have been observed in many countries. The genes encoding resistance are carried on plasmids that can tranfer themselves from cell to cell and on tranponsons that can jump from plamids to the chromosome. Up to now, at least six resistance operon types are characterized, namely VanA, VanB, VanC, VanD, VanE and VanG. The VanA and VanB operons are detected on plasmids or in the chromosome, whereas the rest are found in the chromosome. In addition, Streptomyces, which is non-pathogenic, non-glycopeptide-producing actinomycete, also shows high-level resistance to VCM. In Streptomyces, novel genes (vanK and vanJ) are characterized with no counterparts found in the resistance clusters of pathogenic bacteria. The expression of vancomycin resistance pathway is induced by the VanS-VanR two component system, and D-Ala-D-Lac or D-Ala-D-Ser dipsipeptides are formed in place of D-Ala-D-Ala dipeptide. Thus, VCM cannot bind to pentadepsipeptide[D-Lac] or pentadepsipeptide[D-Ser]. The D-Ala-D-Lac variation shows high levels of resistance to VCM, especially in VanA type, wheras the D-Ala-D-Ser variation shows low levels of resistance. The modified pepidoglycan can interact with cross-linking enzymes (PBPs), thus cell wall is successfully formed.

Genes
ddpX (DM78_3925): D-alanyl-D-alanine dipeptidase [K08641; EC 3.4.13.22]
DM78_722: D-alanine--D-alanine ligase family protein [K01921; EC 6.3.2.4]
alr (DM78_1889): alanine racemase [K01775; EC 5.1.1.1]
alr (DM78_3471): alanine racemase [K01775; EC 5.1.1.1]
murF (DM78_728): UDP-N-acetylmuramoyl-tripeptide--D-alanyl-D-alanine ligase family protein [K01929; EC 6.3.2.10]
mraY (DM78_727): phospho-N-acetylmuramoyl-pentapeptide-transferase [K01000; EC 2.7.8.13]
murG (DM78_724): undecaprenyldiphospho-muramoylpentapeptide beta-N-acetylglucosaminyltransferase [K02563; EC 2.4.1.227]
